# Nitrogen metabolism - Pseudomonas sp. SXM-1
KEGG pathway pssx00910
Organism: Pseudomonas sp. SXM-1 (Prokaryotes > Bacteria > other Gammaproteobacteria > Pseudomonas)
Projected from a reference pathway through KEGG orthologs, so not all of it need apply to this organism.
Only part of this genome's gene assignments is listed here.
Class: Metabolism > Energy metabolism

[Assimilatory nitrate reduction, nitrate => ammonia (module M00531, complete in this genome)]
Step 1: Nitrate => Nitrite. Reaction R00791 or R00794 or R00796 or R00798.
Step 2: Nitrite => Ammonia. Ammonia + 3 NAD+ + 2 H2O <=> Nitrite + 3 NADH + 3 H+ (R00787, EC 1.7.1.4). Catalysed by nitrite reductase [NAD(P)H] small subunit: nirD (DCC84_08340). Alternatively: Ammonia + 3 NADP+ + 2 H2O <=> Nitrite + 3 NADPH + 3 H+ (R00789, EC 1.7.1.4). Catalysed by nitrite reductase [NAD(P)H] small subunit: nirD.

[Further reactions]
* L-Glutamate <=> Ammonia. L-Glutamate + NADP+ + H2O <=> 2-Oxoglutarate + Ammonia + NADPH + H+ (R00248, EC 1.4.1.13, 1.4.1.4). Catalysed by glutamate dehydrogenase (NADP+): DCC84_29515; glutamate synthase (NADPH) large chain: gltB (DCC84_02210).
* L-Glutamine => L-Glutamate. 2 L-Glutamate + NADP+ <=> L-Glutamine + 2-Oxoglutarate + NADPH + H+ (R00114, EC 1.4.1.13). Catalysed by glutamate synthase (NADPH) large chain: gltB.
* HCO3- + Cyanate => Carbamate. Cyanate + H+ + HCO3- <=> CO2 + Carbamate (R03546, EC 4.2.1.104). Catalysed by cyanate lyase: cynS (DCC84_07595).
* Nitrile => Ammonia. Nitrile + 2 H2O <=> Carboxylate + Ammonia (R00540, EC 3.5.5.1). Catalysed by nitrilase: DCC84_19350.

[Modules complete in this genome]
* Assimilatory nitrate reduction, nitrate => ammonia (M00531)
